# Lipoic acid metabolism - Escherichia coli O7:K1 IAI39 (ExPEC)
KEGG pathway ect00785
Organism: Escherichia coli O7:K1 IAI39 (ExPEC) (Prokaryotes > Bacteria > Enterobacteria > Escherichia)
Projected from a reference pathway through KEGG orthologs, so not all of it need apply to this organism.
Class: Metabolism > Metabolism of cofactors and vitamins

Pyruvate oxidation, pyruvate => acetyl-CoA (module M00307, complete in this genome)
1) Pyruvate + Thiamin diphosphate => 2-(alpha-Hydroxyethyl)thiamine diphosphate. Pyruvate + Thiamin diphosphate <=> 2-(alpha-Hydroxyethyl)thiamine diphosphate + CO2 (R00014, EC 1.2.4.1). Catalysed by pyruvate dehydrogenase E1 component: aceE (ECIAI39_0114).
2) 2-(alpha-Hydroxyethyl)thiamine diphosphate + Enzyme N6-(lipoyl)lysine <=> [Dihydrolipoyllysine-residue acetyltransferase] S-acetyldihydrolipoyllysine + Thiamin diphosphate (R03270, EC 1.2.4.1). Catalysed by pyruvate dehydrogenase E1 component: aceE.
3) [Dihydrolipoyllysine-residue acetyltransferase] S-acetyldihydrolipoyllysine => Acetyl-CoA + Enzyme N6-(dihydrolipoyl)lysine. Acetyl-CoA + Enzyme N6-(dihydrolipoyl)lysine <=> CoA + [Dihydrolipoyllysine-residue acetyltransferase] S-acetyldihydrolipoyllysine (R02569, EC 2.3.1.12). Catalysed by pyruvate dehydrogenase E2 component (dihydrolipoyllysine-residue acetyltransferase): aceF (ECIAI39_0115).
* Alternative to steps 1-3: Pyruvate => Acetyl-CoA. Pyruvate + CoA + NAD+ <=> Acetyl-CoA + CO2 + NADH + H+ (R00209, EC 1.2.1.104). Catalysed by pyruvate dehydrogenase E1 component: aceE; dihydrolipoyl dehydrogenase: lpd (ECIAI39_0116); pyruvate dehydrogenase E2 component (dihydrolipoyllysine-residue acetyltransferase): aceF. Alternatively: 2 Reduced ferredoxin + Acetyl-CoA + CO2 + 2 H+ <=> 2 Oxidized ferredoxin + Pyruvate + CoA (R01196, EC 1.2.7.1). Catalysed by pyruvate-ferredoxin/flavodoxin oxidoreductase: ydbK (ECIAI39_1698). Alternatively: Pyruvate + CoA + Oxidized flavodoxin <=> Acetyl-CoA + CO2 + Reduced flavodoxin (R10866, EC 1.2.8.1). Catalysed by pyruvate-ferredoxin/flavodoxin oxidoreductase: ydbK.
4) Enzyme N6-(dihydrolipoyl)lysine <=> Enzyme N6-(lipoyl)lysine. Enzyme N6-(dihydrolipoyl)lysine + NAD+ <=> Enzyme N6-(lipoyl)lysine + NADH + H+ (R07618, EC 1.8.1.4). Catalysed by dihydrolipoyl dehydrogenase: lpd.

Lipoic acid biosynthesis, plants and bacteria, octanoyl-ACP => dihydrolipoyl-E2/H (module M00881, complete in this genome)
1) Octanoyl-[acp] => [Lipoyl-carrier protein E2]-N6-octanoyl-L-lysine. Octanoyl-[acp] + Lipoyl-carrier protein E2 <=> [Lipoyl-carrier protein E2]-N6-octanoyl-L-lysine + Acyl-carrier protein (R12427, EC 2.3.1.181). Catalysed by lipoyl(octanoyl) transferase: lipB (ECIAI39_0605).
2) [Lipoyl-carrier protein E2]-N6-octanoyl-L-lysine => Enzyme N6-(dihydrolipoyl)lysine. [Lipoyl-carrier protein E2]-N6-octanoyl-L-lysine + [Fe-S] cluster scaffold protein carrying a [4Fe-4S]2+ cluster + 2 S-Adenosyl-L-methionine + 2 Reduced [2Fe-2S] ferredoxin + 8 H+ <=> Enzyme N6-(dihydrolipoyl)lysine + [Fe-S] cluster scaffold protein + 2 Hydrogen sulfide + 4 Fe2+ + 2 L-Methionine + 2 5'-Deoxyadenosine + 2 Oxidized [2Fe-2S] ferredoxin (R12423, EC 2.8.1.8). Catalysed by lipoyl synthase: lipA (ECIAI39_0603).
3) From the substrate of step 1: Octanoyl-[acp] => [Glycine cleavage system H]-N6-octanoyl-L-lysine. Octanoyl-[acp] + Glycine cleavage system H <=> [Glycine cleavage system H]-N6-octanoyl-L-lysine + Acyl-carrier protein (R12428, EC 2.3.1.181). Catalysed by lipoyl(octanoyl) transferase: lipB.
4) [Glycine cleavage system H]-N6-octanoyl-L-lysine => Dihydrolipoylprotein. [Glycine cleavage system H]-N6-octanoyl-L-lysine + [Fe-S] cluster scaffold protein carrying a [4Fe-4S]2+ cluster + 2 S-Adenosyl-L-methionine + 2 Reduced [2Fe-2S] ferredoxin + 8 H+ <=> Dihydrolipoylprotein + [Fe-S] cluster scaffold protein + 2 Hydrogen sulfide + 4 Fe2+ + 2 L-Methionine + 2 5'-Deoxyadenosine + 2 Oxidized [2Fe-2S] ferredoxin (R12424, EC 2.8.1.8). Catalysed by lipoyl synthase: lipA.

Glycine cleavage system (module M00621, complete in this genome)
1) Glycine + Lipoylprotein <=> [Protein]-S8-aminomethyldihydrolipoyllysine + CO2 (R03425, EC 1.4.4.2). Catalysed by glycine cleavage system P protein (glycine dehydrogenase): gcvP (ECIAI39_3318).
2) [Protein]-S8-aminomethyldihydrolipoyllysine + Tetrahydrofolate <=> Dihydrolipoylprotein + 5,10-Methylenetetrahydrofolate + Ammonia (R04125, EC 2.1.2.10). Catalysed by glycine cleavage system T protein (aminomethyltransferase): gcvT (ECIAI39_3320).
3) Dihydrolipoylprotein <=> Lipoylprotein. Dihydrolipoylprotein + NAD+ <=> Lipoylprotein + NADH + H+ (R03815, EC 1.8.1.4). Catalysed by dihydrolipoyl dehydrogenase: lpd.
4) From the substrate of step 2: Glycine + Tetrahydrofolate => Ammonia + 5,10-Methylenetetrahydrofolate. Glycine + Tetrahydrofolate + NAD+ <=> 5,10-Methylenetetrahydrofolate + Ammonia + CO2 + NADH + H+ (R01221, EC 1.4.1.27). Catalysed by glycine cleavage system P protein (glycine dehydrogenase): gcvP; dihydrolipoyl dehydrogenase: lpd; glycine cleavage system T protein (aminomethyltransferase): gcvT; glycine cleavage system H protein: gcvH (ECIAI39_3319).

Further reactions
* 2-Oxoglutarate + Thiamin diphosphate => 3-Carboxy-1-hydroxypropyl-ThPP. 2-Oxoglutarate + Thiamin diphosphate <=> 3-Carboxy-1-hydroxypropyl-ThPP + CO2 (R00621, EC 1.2.4.2). Catalysed by 2-oxoglutarate dehydrogenase E1 component: sucA (ECIAI39_0683).
* 3-Carboxy-1-hydroxypropyl-ThPP + Enzyme N6-(lipoyl)lysine <=> [Dihydrolipoyllysine-residue succinyltransferase] S-succinyldihydrolipoyllysine + Thiamin diphosphate (R03316, EC 1.2.4.2). Catalysed by 2-oxoglutarate dehydrogenase E1 component: sucA.
* [Dihydrolipoyllysine-residue succinyltransferase] S-glutaryldihydrolipoyllysine => Enzyme N6-(dihydrolipoyl)lysine + Glutaryl-CoA. Glutaryl-CoA + Enzyme N6-(dihydrolipoyl)lysine <=> CoA + [Dihydrolipoyllysine-residue succinyltransferase] S-glutaryldihydrolipoyllysine (R02571, EC 2.3.1.61). Catalysed by 2-oxoglutarate dehydrogenase E2 component (dihydrolipoamide succinyltransferase): sucB (ECIAI39_0684).
* [Dihydrolipoyllysine-residue succinyltransferase] S-succinyldihydrolipoyllysine => Succinyl-CoA + Enzyme N6-(dihydrolipoyl)lysine. Succinyl-CoA + Enzyme N6-(dihydrolipoyl)lysine <=> CoA + [Dihydrolipoyllysine-residue succinyltransferase] S-succinyldihydrolipoyllysine (R02570, EC 2.3.1.61). Catalysed by 2-oxoglutarate dehydrogenase E2 component (dihydrolipoamide succinyltransferase): sucB.
* (R)-Lipoate => Lipoyl-AMP. ATP + (R)-Lipoate <=> Diphosphate + Lipoyl-AMP (R07770, EC 6.3.1.20). Catalysed by lipoate---protein ligase: lplA (ECIAI39_4918).
* Octanoic acid => [Lipoyl-carrier protein E2]-N6-octanoyl-L-lysine. ATP + Octanoic acid + Lipoyl-carrier protein E2 <=> [Lipoyl-carrier protein E2]-N6-octanoyl-L-lysine + AMP + Diphosphate (R12429, EC 6.3.1.20). Catalysed by lipoate---protein ligase: lplA.
* (R)-Lipoate => Lipoylprotein. ATP + (R)-Lipoate + Glycine cleavage system H <=> Lipoylprotein + AMP + Diphosphate (R12433, EC 6.3.1.20). Catalysed by lipoate---protein ligase: lplA.
* Dihydrolipoate => Dihydrolipoyl-AMP. ATP + Dihydrolipoate <=> Dihydrolipoyl-AMP + Diphosphate (R12434). Catalysed by lipoate---protein ligase: lplA.
* (R)-Lipoate => Enzyme N6-(lipoyl)lysine. ATP + (R)-Lipoate + Lipoyl-carrier protein E2 <=> Enzyme N6-(lipoyl)lysine + AMP + Diphosphate (R12449, EC 6.3.1.20). Catalysed by lipoate---protein ligase: lplA.

Compounds on the reference map, across all species
CO2; Ammonia; Pyruvate; Acetyl-CoA; 2-Oxoglutarate; Glycine; Thiamin diphosphate; Succinyl-CoA; Tetrahydrofolate; 3-Methyl-2-oxobutanoic acid; 5,10-Methylenetetrahydrofolate; 4-Methyl-2-oxopentanoate; 2-Oxoadipate; Glutaryl-CoA; 2-Methylpropanoyl-CoA; (S)-3-Methyl-2-oxopentanoic acid; [Protein]-S8-aminomethyldihydrolipoyllysine; Octanoyl-CoA; Lipoylprotein; Dihydrolipoate; 3-Methylbutanoyl-CoA; Dihydrolipoylprotein; 2-(alpha-Hydroxyethyl)thiamine diphosphate; 3-Carboxy-1-hydroxypropyl-ThPP; Octanoyl-[acp]; [Dihydrolipoyllysine-residue succinyltransferase] S-glutaryldihydrolipoyllysine; Octanoic acid; Enzyme N6-(lipoyl)lysine; Enzyme N6-(dihydrolipoyl)lysine; 3-Methyl-1-hydroxybutyl-ThPP; [Dihydrolipoyllysine-residue (2-methylpropanoyl)transferase] S-(3-methylbutanoyl)dihydrolipoyllysine; 2-Methyl-1-hydroxypropyl-ThPP; [Dihydrolipoyllysine-residue (2-methylpropanoyl)transferase] S-(2-methylpropanoyl)dihydrolipoyllysine; 2-Methyl-1-hydroxybutyl-ThPP; [Dihydrolipoyllysine-residue (2-methylpropanoyl)transferase] S-(2-methylbutanoyl)dihydrolipoyllysine; (S)-2-Methylbutanoyl-CoA; Lipoyl-AMP; (R)-Lipoate; [Dihydrolipoyllysine-residue succinyltransferase] S-succinyldihydrolipoyllysine; [Dihydrolipoyllysine-residue acetyltransferase] S-acetyldihydrolipoyllysine; [Glycine cleavage system H]-N6-octanoyl-L-lysine; [Lipoyl-carrier protein E2]-N6-octanoyl-L-lysine; Dihydrolipoyl-AMP; 4-Carboxy-1-hydroxybutyryl-ThPP

Modules complete in this genome
* Glycine cleavage system (M00621)
* Pyruvate oxidation, pyruvate => acetyl-CoA (M00307)
* Lipoic acid biosynthesis, plants and bacteria, octanoyl-ACP => dihydrolipoyl-E2/H (M00881)

Related pathways
* Citrate cycle (TCA cycle); Fatty acid biosynthesis; Glycine, serine and threonine metabolism; Valine, leucine and isoleucine degradation; Lysine degradation; Pyruvate metabolism
